Histidine metabolism in an organism or community that the file does not name
Subsystem of bin42.fa_assembly.RAST.mdl (vicru93/Community-scale-metabolic-modelling-in-AD), a genome-scale metabolic model of an organism or community that the file does not name. It holds 11 reactions and 12 genes.
The model file names no subsystems; reactions are grouped by the subsystem or pathway that their identifiers have in BiGG, VMH, KEGG or MetaCyc, so a group may be only a fragment of its pathway.

1. 1-(5-phospho-D-ribosyl)-ATP:diphosphate phospho-alpha-D-ribosyl-transferase (rxn00789_c0), EC 2.4.2.17
   ATP + PRPP => PPi + H+ + Phosphoribosyl-ATP  (cytosol)
   Genes: bin42.fa_assembly.RAST.CDS.1225
   Rhea 18476; KEGG R01071; MetaNetX MNXR96132, MNXR139023

2. Phosphoribosyl-ATP pyrophosphohydrolase (rxn02834_c0), EC 3.6.1.31
   H2O + Phosphoribosyl-ATP => PPi + 2 H+ + Phosphoribosyl-AMP  (cytosol)
   Genes: bin42.fa_assembly.RAST.CDS.1521
   Rhea 22831, 22829; KEGG R04035; MetaNetX MNXR139237, MNXR103155

3. 1-(5-phospho-D-ribosyl)-AMP 1,6-hydrolase (rxn02835_c0), EC 3.5.4.19
   H2O + Phosphoribosyl-AMP <=> phosphoribosylformiminoaicar-phosphate  (cytosol)
   Genes: bin42.fa_assembly.RAST.CDS.1521
   Rhea 20052, 20050; KEGG R04037; MetaNetX MNXR103154

4. N-(5'-Phospho-D-ribosylformimino)-5-amino-1- (5''-phospho-D-ribosyl)-4-imidazolecarboxamide ketol-isomerase (rxn03175_c0), EC 5.3.1.16
   H+ + phosphoribosylformiminoaicar-phosphate <=> phosphoribulosylformimino-AICAR-phosphate  (cytosol)
   Genes: bin42.fa_assembly.RAST.CDS.1520 and bin42.fa_assembly.RAST.CDS.1520_mRNA
   Rhea 15470, 15472; KEGG R04640; MetaNetX MNXR103169

5. Imidazole-glycerol-3-phosphate synthase (rxn03135_c0), EC 4.1.3.-, 2.4.2.-, 4.3.2.10
   L-Glutamine + phosphoribulosylformimino-AICAR-phosphate => L-Glutamate + 2 H+ + D-erythro-imidazol-glycerol-phosphate + AICAR  (cytosol)
   Genes: bin42.fa_assembly.RAST.CDS.234 and bin42.fa_assembly.RAST.CDS.234_mRNA
   Rhea 24796, 24795; KEGG R04558; MetaNetX MNXR100811

6. 5-Amino-2-oxopentanoate:2-oxoglutarate aminotransferase (rxn02320_c0), EC 2.6.1.9
   L-Glutamate + imidazole acetol-phosphate => 2-Oxoglutarate + L-histidinol-phosphate  (cytosol)
   Rhea 23747; KEGG R03243; MetaNetX MNXR95852

7. L-Histidinol-phosphate phosphohydrolase (rxn02160_c0), EC 3.1.3.15
   H2O + L-histidinol-phosphate => Phosphate + L-Histidinol  (cytosol)
   Genes: bin42.fa_assembly.RAST.CDS.1522 and bin42.fa_assembly.RAST.CDS.1522_mRNA
   Rhea 14466, 14468; KEGG R03013; MetaNetX MNXR100642

8. L-Histidinol:NAD+ oxidoreductase (rxn02159_c0), EC 1.1.1.23
   NAD + L-Histidinol => L-Histidinal + NADH + H+  (cytosol)
   Rhea 33800, 33802; KEGG R03012; MetaNetX MNXR107887

9. L-Histidinal:NAD+ oxidoreductase (rxn00863_c0), EC 1.1.1.23
   H2O + NAD + L-Histidinal => NADH + 2 H+ + L-Histidine  (cytosol)
   Rhea 33804, 33806; KEGG R01163; MetaNetX MNXR106847

10. D-erythro-1-(Imidazol-4-yl)glycerol 3-phosphate hydro-lyase (rxn02473_c0), EC 4.2.1.19
   D-erythro-imidazol-glycerol-phosphate => H2O + imidazole acetol-phosphate  (cytosol)
   Genes: bin42.fa_assembly.RAST.CDS.1519 and bin42.fa_assembly.RAST.CDS.1519_mRNA
   Rhea 11043, 11041; KEGG R03457; MetaNetX MNXR100813

11. Imidazole acetaldehyde:NAD+ oxidoreductase (rxn02853_c0), EC 1.2.1.3
   H2O + NAD + Imidazole acetaldehyde => NADH + 2 H+ + 4-Imidazoleacetate  (cytosol)
   Genes: bin42.fa_assembly.RAST.CDS.1282_mRNA and bin42.fa_assembly.RAST.CDS.1282
   Rhea 31062, 31060; KEGG R04065; MetaNetX MNXR95745